One subsystem of 2702.451 (emmamglass/bacterialvaginosis_interactions), a genome-scale metabolic model of Gardnerella vaginalis: 3 reactions and 3 genes.
The model file names no subsystems; reactions are grouped by the subsystem or pathway that their identifiers have in BiGG, VMH, KEGG or MetaCyc, so a group may be only a fragment of its pathway.
Gene identifiers with a prefix, such as gva:HMPREF0424_0795, appear to be sequence matches in KEGG and can belong to other species.

reaction | equation | compartment | EC | gene rule | PMID
Phosphoglycolate Phosphatase, Glyoxysomal | 2-Phosphoglycolate + H2O -> Phosphate + Glycolate | cytosol | 3.1.3.18 | gva:HMPREF0424_0795 or cgy:CGLY_10085 | -
Formyltetrahydrofolate Hydrolase | H2O + 10-Formyltetrahydrofolate <-> Formate + H+ + Tetrahydrofolate | cytosol | 3.5.1.10 | sali:L593_08190 | -
3-Oxalomalate Glyoxylate-Lyase (Oxaloacetate-Forming) | 3-Oxalomalate <-> Oxaloacetate + Glyoxalate | cytosol | 4.1.3.13 | - | -

Genes: gva:HMPREF0424_0795, cgy:CGLY_10085, sali:L593_08190

Subsystem: Glyoxylate and dicarboxylate metabolism